A KEGG organism pathway
Organism: Galbibacter sp. BG1 (Prokaryotes > Bacteria > Bacteroidota > Galbibacter)
Projected from a reference pathway through KEGG orthologs, so not all of it need apply to this organism.
Only part of this genome's gene assignments is listed here.

[Reaction sequence 1]
Step 1: Sulfate => Adenylyl sulfate. ATP + Sulfate <=> Diphosphate + Adenylyl sulfate (R00529, EC 2.7.7.4). Catalysed by sulfate adenylyltransferase subunit 1: cysN (HX109_12560); sulfate adenylyltransferase subunit 2: HX109_12550.
Step 2: Adenylyl sulfate => 3'-Phosphoadenylyl sulfate. ATP + Adenylyl sulfate <=> ADP + 3'-Phosphoadenylyl sulfate (R00509, EC 2.7.1.25). Catalysed by adenylylsulfate kinase: cysC (HX109_12545).
Step 3: 3'-Phosphoadenylyl sulfate => Sulfite. Thioredoxin + 3'-Phosphoadenylyl sulfate <=> Thioredoxin disulfide + Sulfite + Adenosine 3',5'-bisphosphate (R02021, EC 1.8.4.8). Catalysed by phosphoadenosine phosphosulfate reductase: HX109_02680, HX109_12260.
Step 4: Sulfite => Hydrogen sulfide. Hydrogen sulfide + 6 Oxidized ferredoxin + 3 H2O <=> Sulfite + 6 Reduced ferredoxin + 6 H+ (R00859, EC 1.8.7.1). Catalysed by sulfite reductase (ferredoxin): HX109_09410.

This pathway is Sulfur cycle - Galbibacter sp. BG1.
KEGG pathway gaa01320
Class: Pathway map

[Modules complete in this genome]
  Assimilatory sulfate reduction, sulfate => H2S (M00176)
